Glycolysis / Gluconeogenesis in an organism or community that the file does not name
Subsystem of bin1.mdl (vicru93/Community-scale-metabolic-modelling-in-AD), a genome-scale metabolic model of an organism or community that the file does not name. It holds 14 reactions and 42 genes.
The model file names no subsystems; reactions are grouped by the subsystem or pathway that their identifiers have in BiGG, VMH, KEGG or MetaCyc, so a group may be only a fragment of its pathway.

1. 2-Phospho-D-glycerate 2,3-phosphomutase, EC 5.4.2.1, 5.4.2.12, 5.4.2.11
   2-Phospho-D-glycerate <-> 3-Phosphoglycerate  (cytosol)
   Genes: bin1.fa_assembly.RAST.CDS.2088_mRNA and bin1.fa_assembly.RAST.CDS.2088

2. ATP:3-phospho-D-glycerate 1-phosphotransferase, EC 2.7.2.3
   ATP + 3-Phosphoglycerate <-> ADP + 1,3-Bisphospho-D-glycerate  (cytosol)
   Genes: bin1.fa_assembly.RAST.CDS.1035 and bin1.fa_assembly.RAST.CDS.1035_mRNA

3. D-Glyceraldehyde-3-phosphate:NAD+ oxidoreductase(phosphorylating), EC 1.2.1.12, 1.2.1.59
   NAD + Phosphate + Glyceraldehyde3-phosphate <-> NADH + H+ + 1,3-Bisphospho-D-glycerate  (cytosol)
   Genes: bin1.fa_assembly.RAST.CDS.760 and bin1.fa_assembly.RAST.CDS.760_mRNA

4. 3-Phospho-D-glyceroyl phosphate phosphohydrolase, EC 3.6.1.7
   H2O + 1,3-Bisphospho-D-glycerate -> Phosphate + H+ + 3-Phosphoglycerate  (cytosol)
   Genes: bin1.fa_assembly.RAST.CDS.441 and bin1.fa_assembly.RAST.CDS.452

5. D-Glyceraldehyde-3-phosphate:NADP+ oxidoreductase(phosphorylating), EC 1.2.1.13, 1.2.1.59
   NADPH + H+ + 1,3-Bisphospho-D-glycerate -> NADP + Phosphate + Glyceraldehyde3-phosphate  (cytosol)
   Genes: bin1.fa_assembly.RAST.CDS.760 and bin1.fa_assembly.RAST.CDS.760_mRNA

6. D-glyceraldehyde-3-phosphate aldose-ketose-isomerase, EC 5.3.1.1
   Glyceraldehyde3-phosphate <-> Glycerone-phosphate  (cytosol)
   Genes: bin1.fa_assembly.RAST.CDS.1034 and bin1.fa_assembly.RAST.CDS.1034_mRNA

7. Ethanol:NAD+ oxidoreductase, EC 1.1.1.1, 1.1.1.71
   NAD + Ethanol <-> NADH + H+ + Acetaldehyde  (cytosol)
   Genes: bin1.fa_assembly.RAST.CDS.491

8. 2-phospho-D-glycerate hydro-lyase (phosphoenolpyruvate-forming), EC 4.2.1.11
   2-Phospho-D-glycerate <-> H2O + Phosphoenolpyruvate  (cytosol)
   Genes: bin1.fa_assembly.RAST.CDS.275_mRNA and bin1.fa_assembly.RAST.CDS.275

9. Acetate:CoA ligase (AMP-forming), EC 6.2.1.1
   ATP + CoA + Acetate -> PPi + AMP + Acetyl-CoA + H+  (cytosol)
   Genes: bin1.fa_assembly.RAST.CDS.1920_mRNA and bin1.fa_assembly.RAST.CDS.50 and bin1.fa_assembly.RAST.CDS.2041 and bin1.fa_assembly.RAST.CDS.1186_mRNA and bin1.fa_assembly.RAST.CDS.1186 and bin1.fa_assembly.RAST.CDS.1920 and bin1.fa_assembly.RAST.CDS.2041_mRNA and bin1.fa_assembly.RAST.CDS.50_mRNA

10. alpha-D-Glucose 1-phosphate 1,6-phosphomutase, EC 5.4.2.5, 5.4.2.2
   Glucose-1-phosphate <-> D-glucose-6-phosphate  (cytosol)
   Genes: bin1.fa_assembly.RAST.CDS.44

11. pyruvate:ferredoxin 2-oxidoreductase (CoA-acetylating), EC 1.2.7.1, 1.2.7.-
   CoA + Pyruvate + 2 Oxidizedferredoxin -> CO2 + Acetyl-CoA + H+ + 2 Reducedferredoxin  (cytosol)
   Genes: (bin1.fa_assembly.RAST.CDS.1841_mRNA and bin1.fa_assembly.RAST.CDS.1840_mRNA and bin1.fa_assembly.RAST.CDS.1840 and bin1.fa_assembly.RAST.CDS.1838_mRNA and bin1.fa_assembly.RAST.CDS.1841 and bin1.fa_assembly.RAST.CDS.1839 and bin1.fa_assembly.RAST.CDS.1839_mRNA and bin1.fa_assembly.RAST.CDS.1838) or (bin1.fa_assembly.RAST.CDS.54 and bin1.fa_assembly.RAST.CDS.53) or (bin1.fa_assembly.RAST.CDS.55 and bin1.fa_assembly.RAST.CDS.87 and bin1.fa_assembly.RAST.CDS.53) or (bin1.fa_assembly.RAST.CDS.52 and bin1.fa_assembly.RAST.CDS.86 and bin1.fa_assembly.RAST.CDS.54)

12. phosphoglucose mutase, EC 5.4.2.2
   Glucose-1-phosphate <-> 6-O-phosphonato-alpha-D-glucopyranose  (cytosol)
   Genes: bin1.fa_assembly.RAST.CDS.44

13. pyruvate:thiamin diphosphate acetaldehydetransferase (decarboxylating), EC 1.2.4.1, 2.2.1.6, 4.1.1.1
   Pyruvate + TPP + H+ -> CO2 + 2-Hydroxyethyl-ThPP  (cytosol)
   Genes: (bin1.fa_assembly.RAST.CDS.1931 and bin1.fa_assembly.RAST.CDS.1931_mRNA) or (bin1.fa_assembly.RAST.CDS.1187 and bin1.fa_assembly.RAST.CDS.1930_mRNA and bin1.fa_assembly.RAST.CDS.1930 and bin1.fa_assembly.RAST.CDS.1187_mRNA)

14. rxn00544, EC 4.1.1.1
   2-Hydroxyethyl-ThPP -> TPP + Acetaldehyde  (cytosol)

Genes: bin1.fa_assembly.RAST.CDS.760, bin1.fa_assembly.RAST.CDS.760_mRNA, bin1.fa_assembly.RAST.CDS.1034, bin1.fa_assembly.RAST.CDS.1034_mRNA, bin1.fa_assembly.RAST.CDS.1035, bin1.fa_assembly.RAST.CDS.1035_mRNA, bin1.fa_assembly.RAST.CDS.2088_mRNA, bin1.fa_assembly.RAST.CDS.2088, bin1.fa_assembly.RAST.CDS.441, bin1.fa_assembly.RAST.CDS.452, bin1.fa_assembly.RAST.CDS.491, bin1.fa_assembly.RAST.CDS.1931, bin1.fa_assembly.RAST.CDS.1931_mRNA, bin1.fa_assembly.RAST.CDS.1187, bin1.fa_assembly.RAST.CDS.1930_mRNA, bin1.fa_assembly.RAST.CDS.1930, bin1.fa_assembly.RAST.CDS.1187_mRNA, bin1.fa_assembly.RAST.CDS.275_mRNA, bin1.fa_assembly.RAST.CDS.275, bin1.fa_assembly.RAST.CDS.1920_mRNA, bin1.fa_assembly.RAST.CDS.50, bin1.fa_assembly.RAST.CDS.2041, bin1.fa_assembly.RAST.CDS.1186_mRNA, bin1.fa_assembly.RAST.CDS.1186, bin1.fa_assembly.RAST.CDS.1920, bin1.fa_assembly.RAST.CDS.2041_mRNA, bin1.fa_assembly.RAST.CDS.50_mRNA, bin1.fa_assembly.RAST.CDS.44, bin1.fa_assembly.RAST.CDS.1841_mRNA, bin1.fa_assembly.RAST.CDS.1840_mRNA, bin1.fa_assembly.RAST.CDS.1840, bin1.fa_assembly.RAST.CDS.1838_mRNA, bin1.fa_assembly.RAST.CDS.1841, bin1.fa_assembly.RAST.CDS.1839, bin1.fa_assembly.RAST.CDS.1839_mRNA, bin1.fa_assembly.RAST.CDS.1838, bin1.fa_assembly.RAST.CDS.54, bin1.fa_assembly.RAST.CDS.53, bin1.fa_assembly.RAST.CDS.55, bin1.fa_assembly.RAST.CDS.87, bin1.fa_assembly.RAST.CDS.52, bin1.fa_assembly.RAST.CDS.86